One subsystem of P2_F11 (Mvgnu/glyclact), a genome-scale metabolic model of an organism or community that the file does not name: 7 reactions and 6 genes.
The model file names no subsystems; reactions are grouped by the subsystem or pathway that their identifiers have in BiGG, VMH, KEGG or MetaCyc, so a group may be only a fragment of its pathway.

reaction | equation | compartment | EC | gene rule | PMID
6PHBG_2 | Cellobiose 6 phosphate C12H21O14P + H2O => D-Glucose 6-phosphate + D-Glucose + 2 H+ | cytosol | - | PLHLHKII_03531 | -
Beta-fructofuranosidase | H2O + Alpha,alpha'-Trehalose 6-phosphate <=> D-Fructose + D-Glucose 6-phosphate | cytosol | - | PLHLHKII_01799 | -
Maltose 6  phosphate glucosidase | H2O + Maltose 6'-phosphate <=> D-Glucose 6-phosphate + D-Glucose | cytosol | 3.2.1.122 | PLHLHKII_03678 | -
Alpha glucosidase | H2O + Maltose => 2 D-Glucose | cytosol | 3.2.1.20 | PLHLHKII_02962 | -
Maltose phosphorylase | Maltose + Phosphate => Beta D Glucose 1 phosphate + D-Glucose | cytosol | 2.4.1.8 | PLHLHKII_00078 | -
PGMT_2 | Beta D Glucose 1 phosphate => D-Glucose 6-phosphate | cytosol | - | - | -
MNXR86162 | Maltose + Phosphate => H2O + Maltose 6'-phosphate | cytosol | - | PLHLHKII_03104 | -

Genes: PLHLHKII_03531, PLHLHKII_01799, PLHLHKII_03678, PLHLHKII_02962, PLHLHKII_00078, PLHLHKII_03104

Subsystem: Starch and sucrose metabolism